Betaproteobacteria_bacterium (AuReMe/HoloInteract): tRNA processing
Organism: Betaproteobacteria bacterium
4 reactions and 2 genes.

reaction | equation | compartment | EC | gene rule | PMID
ribonuclease P protein component | a tRNA precursor with a 5' extension and a short 3' extension + H2O → a tRNA precursor with a short 3' extension + a tRNA fragment | cytosol | - | IPN24_10360 | -
ribonuclease PH | a tRNA precursor with a short 3' extension + phosphate → an uncharged tRNA + a ribonucleoside diphosphate | cytosol | - | IPN24_11825 | -
ribonuclease PH | a tRNA precursor with a 5' extension and a short 3' extension + phosphate → a tRNA precursor with a 5' extension + a ribonucleoside diphosphate | cytosol | - | IPN24_11825 | -
ribonuclease P protein component | a tRNA precursor with a 5' extension + H2O → an uncharged tRNA + a tRNA fragment | cytosol | - | IPN24_10360 | -

Genes: IPN24_10360, IPN24_11825